One subsystem of AGORA2 Escherichia coli O121 H19 str MT 2, a genome-scale metabolic model of Escherichia coli O121 H19 str MT 2, version 2.01: 11 reactions and 18 genes.

1. glutamate racemase, EC 5.1.1.3
   D-Glutamate <-> L-glutamate  (cytosol)
   Genes: 1078031.3.906.peg

2. 4-aminobutyrate transaminase, EC 2.6.1.19
   4-Aminobutanoate + 2-Oxoglutarate <-> L-glutamate + Succinic semialdehyde  (cytosol)
   Genes: KES_RS0111410 or KES_RS0124690

3. L-Alanine Transaminase, EC 2.6.1.2
   2-Oxoglutarate + L-alanine <-> L-glutamate + Pyruvate  (cytosol)
   Genes: 1078031.3.842.peg

4. Glutamine Synthetase, EC 6.3.1.2
   ATP + L-glutamate + Ammonium -> ADP + L-glutamine + proton + hydrogenphosphate  (cytosol)
   Genes: 1078031.3.1009_18.peg

5. glutaminase, EC 1.4.1.13, 1.4.7.1, 3.5.1.2, 3.5.1.38, 4.3.3.6, 6.3.4.2, 6.3.5.2, 6.3.5.4, 6.3.5.5
   L-glutamine + Water -> L-glutamate + Ammonium  (cytosol)
   Genes: 1078031.3.2387.peg or 1078031.3.294.peg

6. Glutamate Decarboxylase, EC 4.1.1.15
   L-glutamate + proton -> 4-Aminobutanoate + Carbon dioxide  (cytosol)
   Genes: KES_RS0125635 or KES_RS0118465 or KES_RS1000000130650 or KES_RS01000000127735

7. glutamate dehydrogenase (NADP), EC 1.4.1.4
   L-glutamate + Water + Nicotinamide adenine dinucleotide phosphate <-> 2-Oxoglutarate + proton + Nicotinamide adenine dinucleotide phosphate - reduced + Ammonium  (cytosol)
   Genes: 1078031.3.684_8.peg

8. L-Glutamate:NADP+ oxidoreductase (transaminating), EC 1.4.1.13
   2 L-glutamate + Nicotinamide adenine dinucleotide phosphate <-> 2-Oxoglutarate + L-glutamine + proton + Nicotinamide adenine dinucleotide phosphate - reduced  (cytosol)
   Genes: KES_RS0115270 and (KES_RS0123965 or KES_RS0115265)

9. glutamate synthase (NADH2), EC 1.4.1.13
   2-Oxoglutarate + L-glutamine + proton + Nicotinamide adenine dinucleotide - reduced -> 2 L-glutamate + Nicotinamide adenine dinucleotide  (cytosol)
   Genes: 1078031.3.3056_2.peg or 1078031.3.3057_1.peg

10. 1-pyrroline-5-carboxylate dehydrogenase, EC 1.5.1.12
   1-Pyrroline-5-carboxylate + 2 Water + Nicotinamide adenine dinucleotide -> L-glutamate + proton + Nicotinamide adenine dinucleotide - reduced  (cytosol)
   Genes: KES_RS0126270

11. 1-pyrroline-5-carboxylate dehydrogenase, EC 1.5.1.12
   L-Glutamate 5-semialdehyde + Water + Nicotinamide adenine dinucleotide -> L-glutamate + 2 proton + Nicotinamide adenine dinucleotide - reduced  (cytosol)
   Genes: KES_RS0126270

Subsystem: Glutamate metabolism